test_model (kaist-sbml/gem): Nucleotide Salvage Pathway
Organism: Salmonella enterica subsp. enterica serovar Typhimurium str. LT2
124 reactions and 57 genes.

reaction | equation | compartment | EC | gene rule | PMID
23PDE2pp: 2 3 cyclic nucleotide phosphodiesterase UMP  periplasm | 2-3-Cyclic-UMP + H2O → H + 3-UMP | periplasm | 3.1.4.16 | cpdB | -
3NTD2pp: 3 nucleotidase UMP  periplasm | H2O + 3-UMP → Uridine + Phosphate | periplasm | 3.1.3.6 | cpdB | -
23PDE4pp: 2 3 cyclic nucleotide phosphodiesterase CMP  periplasm | H2O + 2-3-Cyclic-CMP → H + 3-cmp | periplasm | 3.1.4.16 | cpdB | -
3NTD4pp: 3 nucleotidase CMP  periplasm | 3-cmp + H2O → Cytidine + Phosphate | periplasm | 3.1.3.6 | cpdB or surE | -
23PDE7pp: 2 3 cyclic nucleotide phosphodiesterase AMP  periplasm | 2-3-Cyclic-AMP + H2O → 3-AMP + H | periplasm | 3.1.4.16 | cpdB | -
3NTD7pp: 3 nucleotidase AMP  periplasm | 3-AMP + H2O → Adenosine + Phosphate | periplasm | 3.1.3.6 | cpdB or surE | -
23PDE9pp: 2 3 cyclic nucleotide phosphodiesterase GMP  periplasm | H2O + 2-3-Cyclic-GMP → H + 3-GMP | periplasm | 3.1.4.16 | cpdB | -
3NTD9pp: 3 nucleotidase GMP  periplasm | H2O + 3-GMP → Phosphate + Guanosine | periplasm | 3.1.3.6 | cpdB | -
ADK1: adenylate kinase | AMP + ATP → 2 ADP | cytoplasm | 2.7.4.3 | adk | -
ADK3: adentylate kinase GTP | AMP + GTP ⇌ ADP + GDP | cytoplasm | 2.7.4.10, 2.7.4.4 | adk | -
ADNCYC: adenylate cyclase | ATP → Diphosphate + cAMP | cytoplasm | 4.6.1.1 | cyaA | -
ADPRDP: ADPribose diphosphatase | ADPribose + H2O → AMP + alpha-D-Ribose-5-phosphate + 2 H | cytoplasm | 3.6.1.13 | yqiE | -
AMPN: AMP nucleosidase | AMP + H2O → alpha-D-Ribose-5-phosphate + Adenine | cytoplasm | 3.2.2.4 | amn | -
ADPT: adenine phosphoribosyltransferase | 5-Phospho-alpha-D-ribose-1-diphosphate + Adenine → Diphosphate + AMP | cytoplasm | 2.4.2.7, 2.4.2.8 | apt | -
PUNP1: purine nucleoside phosphorylase Adenosine | Phosphate + Adenosine ⇌ Adenine + alpha-D-Ribose-1-phosphate | cytoplasm | 2.4.2.1 | deoD | -
PUNP2: purine nucleoside phosphorylase Deoxyadenosine | Deoxyadenosine + Phosphate ⇌ Adenine + 2-Deoxy-D-ribose-1-phosphate | cytoplasm | 2.4.2.1 | deoD | -
DURIPP: deoxyuridine phosphorylase | Deoxyuridine + Phosphate ⇌ 2-Deoxy-D-ribose-1-phosphate + Uracil | cytoplasm | 2.4.2.1, 2.4.2.2, 2.4.2.3 | deoA or deoD | -
PUNP4: purine nucleoside phosphorylase Deoxyguanosine | Phosphate + Deoxyguanosine ⇌ Guanine + 2-Deoxy-D-ribose-1-phosphate | cytoplasm | 2.4.2.1, 2.4.2.4 | deoD | -
PUNP6: purine nucleoside phosphorylase Deoxyinosine | Phosphate + Deoxyinosine ⇌ Hypoxanthine + 2-Deoxy-D-ribose-1-phosphate | cytoplasm | 2.4.2.1, 2.4.2.4 | deoD | -
TMDPP: thymidine phosphorylase | Thymidine + Phosphate ⇌ 2-Deoxy-D-ribose-1-phosphate + Thymine | cytoplasm | 2.4.2.2, 2.4.2.4 | deoA | -
HXPRT: hypoxanthine phosphoribosyltransferase Hypoxanthine | Hypoxanthine + 5-Phospho-alpha-D-ribose-1-diphosphate → IMP + Diphosphate | cytoplasm | 2.4.2.8 | gpt or hpt | -
NTD11: 5 nucleotidase IMP | H2O + IMP → Inosine + Phosphate | cytoplasm | 3.1.3.5, 3.1.3.99 | surE | -
INSH: Inosine hydrolase | Inosine + H2O → Hypoxanthine + D-Ribose | cytoplasm | 3.2.2.1, 3.2.2.2, 3.2.2.8 | rihC | -
PUNP5: purine nucleoside phosphorylase Inosine | Phosphate + Inosine ⇌ Hypoxanthine + alpha-D-Ribose-1-phosphate | cytoplasm | 2.4.2.1, 2.4.2.15 | deoD | -
PUNP3: purine nucleoside phosphorylase Guanosine | Guanosine + Phosphate ⇌ alpha-D-Ribose-1-phosphate + Guanine | cytoplasm | 2.4.2.1, 2.4.2.15 | deoD | -
GUAPRT: guanine phosphoribosyltransferase | 5-Phospho-alpha-D-ribose-1-diphosphate + Guanine → GMP + Diphosphate | cytoplasm | 2.4.2.22, 2.4.2.7, 2.4.2.8 | gpt or hpt | -
GK1: guanylate kinase GMPATP | GMP + ATP ⇌ GDP + ADP | cytoplasm | 2.7.4.8 | gmk | -
NTD9: 5 nucleotidase GMP | GMP + H2O → Guanosine + Phosphate | cytoplasm | 3.1.3.5 | surE | -
GSNK: guanosine kinase | Guanosine + ATP → GMP + ADP + H | cytoplasm | 2.7.1.73 | gsk | -
PUNP7: purine nucleoside phosphorylase Xanthosine | Phosphate + Xanthosine ⇌ Xanthine + alpha-D-Ribose-1-phosphate | cytoplasm | 2.4.2.-, 2.4.2.1 | none (spontaneous) | -
PYNP2r: pyrimidine nucleoside phosphorylase uracil | Uridine + Phosphate ⇌ alpha-D-Ribose-1-phosphate + Uracil | cytoplasm | 2.4.2.2, 2.4.2.3 | udp | -
UPPRT: uracil phosphoribosyltransferase | Uracil + 5-Phospho-alpha-D-ribose-1-diphosphate → Diphosphate + UMP | cytoplasm | 2.4.2.9 | upp | -
NTD2: 5 nucleotidase UMP | UMP + H2O → Phosphate + Uridine | cytoplasm | 3.1.3.5 | yjjG or surE | -
URIK2: uridine kinase GTPUridine | Uridine + GTP → UMP + H + GDP | cytoplasm | 2.7.1.48 | udk | -
UMPK: UMP kinase | UMP + ATP ⇌ ADP + UDP | cytoplasm | 2.7.4.14, 2.7.4.22, 2.7.4.4 | cmk or pyrH | -
XPPT: xanthine phosphoribosyltransferase | Xanthine + 5-Phospho-alpha-D-ribose-1-diphosphate → Xanthosine-5-phosphate + Diphosphate | cytoplasm | 2.4.2.22, 2.4.2.8 | gpt | -
NTD10: 5 nucleotidase XMP | H2O + Xanthosine-5-phosphate → Phosphate + Xanthosine | cytoplasm | 3.1.3.5 | surE | -
XTSNH: Xanthosine hydrolase | H2O + Xanthosine → D-Ribose + Xanthine | cytoplasm | 3.2.2.1 | rihC | -
INSK: insosine kinase | ATP + Inosine → ADP + H + IMP | cytoplasm | 2.7.1.73 | gsk | -
AP4AH: Ap4A hydrolase | P1-P4-Bis-5-adenosyl-tetraphosphate + H2O → 2 ADP + 2 H | cytoplasm | 3.6.1.41 | apaH | -
AP5AH: Ap5A hydrolase | P1-P5-Bis-5-adenosyl-pentaphosphate + H2O → ATP + ADP + 2 H | cytoplasm | 3.6.1.61 | apaH | -
ATPHs: ATP amine hydrolysis spontaneous | ATP + H + H2O → Ammonium + ITP | cytoplasm | 3.5.4.17, 3.5.4.18 | none (spontaneous) | -
ADK4: adentylate kinase ITP | ITP + AMP ⇌ IDP + ADP | cytoplasm | - | adk | -
NTP10: nucleoside triphosphatase ITP | ITP + H2O → H + IDP + Phosphate | cytoplasm | 3.6.1, 3.6.1.5 | yjjX or yjeQ | -
NTPP9: Nucleoside triphosphate pyrophosphorylase itp | H2O + ITP → IMP + H + Diphosphate | cytoplasm | 3.6.1.-, 3.6.1.8, 3.6.1.9 | yggV | -
CMPN: CMP nucleosidase | CMP + H2O → Cytosine + alpha-D-Ribose-5-phosphate | cytoplasm | 3.2.2.10 | - | -
CSND: Cytosine deaminase | H2O + H + Cytosine → Ammonium + Uracil | cytoplasm | 3.5.4.1 | STM3334 | -
CYTK1: cytidylate kinase CMP | ATP + CMP ⇌ ADP + CDP | cytoplasm | 2.7.4.14, 2.7.4.25 | cmk | -
NDPK3: nucleoside diphosphate kinase ATPCDP | CDP + ATP ⇌ ADP + CTP | cytoplasm | 2.7.4.6 | adk or ndk | -
NTP5: nucleoside triphosphatase CTP | H2O + CTP → Phosphate + CDP + H | cytoplasm | 3.6.1.15, 3.6.1.5 | yjeQ | -
RNDR3: ribonucleoside diphosphate reductase CDP | CDP + Reduced-thioredoxin → dCDP + H2O + Oxidized-thioredoxin | cytoplasm | 1.17.4.1 | (nrdA and nrdB) or (nrdE and nrdF) | -
CYTK2: cytidylate kinase dCMP | ATP + dCMP ⇌ ADP + dCDP | cytoplasm | 2.7.4.13, 2.7.4.14, 2.7.4.25 | cmk | -
NDPK7: nucleoside diphosphate kinase ATPdCDP | ATP + dCDP ⇌ dCTP + ADP | cytoplasm | 2.7.4.6 | ndk or adk | -
DCTPD: dCTP deaminase | H2O + dCTP + H → Ammonium + dUTP | cytoplasm | 3.5.4.13 | dcd | -
DUTPDP: dUTP diphosphatase | dUTP + H2O → Diphosphate + dUMP + H | cytoplasm | 3.6.1.-, 3.6.1.23, 3.6.1.9 | dut | -
NTD1: 5 nucleotidase dUMP | H2O + dUMP → Deoxyuridine + Phosphate | cytoplasm | 3.1.3.5, 3.1.3.89 | STM2332 or surE or yjjG | -
DURIK1: deoxyuridine kinase ATPDeoxyuridine | ATP + Deoxyuridine → dUMP + H + ADP | cytoplasm | 2.7.1.145, 2.7.1.21 | tdk | -
TMDS: thymidylate synthase | dUMP + 5-10-Methylenetetrahydrofolate → dTMP + 7-8-Dihydrofolate | cytoplasm | 2.1.1.45 | thyA | -
DTMPK: dTMP kinase | ATP + dTMP ⇌ dTDP + ADP | cytoplasm | 2.7.4.12, 2.7.4.13, 2.7.4.9 | tmk | -
NDPK4: nucleoside diphosphate kinase ATPdTDP | ATP + dTDP ⇌ dTTP + ADP | cytoplasm | 2.7.4.6 | ndk or adk | -
NTPP7: Nucleoside triphosphate pyrophosphorylase dttp | H2O + dTTP → Diphosphate + dTMP + H | cytoplasm | 3.6.1.19, 3.6.1.9 | yfaO or mazG | -
NTD5: 5 nucleotidase dTMP | dTMP + H2O → Thymidine + Phosphate | cytoplasm | 3.1.3.35, 3.1.3.5, 3.1.3.89 | STM2332 or surE or yjjG | -
TMDK1: thymidine kinase ATPthymidine | ATP + Thymidine → ADP + H + dTMP | cytoplasm | 2.7.1.145, 2.7.1.21 | tdk | -
URIDK2r: uridylate kinase dUMP | dUMP + ATP ⇌ dUDP + ADP | cytoplasm | 2.7.4.13, 2.7.4.4, 2.7.4.9 | pyrH | -
NDPK6: nucleoside diphosphate kinase ATPdUDP | dUDP + ATP ⇌ ADP + dUTP | cytoplasm | 2.7.4.6 | adk or ndk | -
NTPP3: Nucleoside triphosphate pyrophosphorylase dctp | H2O + dCTP → Diphosphate + H + dCMP | cytoplasm | 3.6.1.12, 3.6.1.65, 3.6.1.9 | mazG or yfaO or STM1301 | -
NTD3: 5 nucleotidase dCMP | dCMP + H2O → Deoxycytidine + Phosphate | cytoplasm | 3.1.3.5, 3.1.3.89 | surE or STM2332 | -
DCYTD: deoxycytidine deaminase | Deoxycytidine + H2O + H → Ammonium + Deoxyuridine | cytoplasm | 3.5.4.5 | cdd | -
RNDR3b: ribonucleoside diphosphate reductase CDP  glutaredoxin | glutaredoxin-reduced + CDP → dCDP + glutaredoxin-oxidized + H2O | cytoplasm | - | (ydhD and (nrdE and nrdF)) or (grxB and (nrdE and nrdF)) or (grxA and (nrdE and nrdF)) or (grxC and (nrdE and nrdF)) | -
NTPP4: Nucleoside triphosphate pyrophosphorylase ctp | CTP + H2O → Diphosphate + CMP + H | cytoplasm | 3.6.1.65, 3.6.1.8, 3.6.1.9 | mazG or STM1301 | -
RNTR3c: ribonucleoside triphosphate reductase CTP  flavodoxin | CTP + flavodoxin-reduced → H2O + dCTP + flavodoxin-oxidized | cytoplasm | - | (fldB and nrdD) or (fldA and fpr and nrdD and nrdG) or (fldA and nrdD) or (fldB and fpr and nrdD and nrdG) | -
GTPHs: GTP amine hydrolysis spontaneous | GTP + H + H2O → XTP + Ammonium | cytoplasm | - | none (spontaneous) | -
NTP12: nucleoside triphosphatase XTP | XTP + H2O → H + Phosphate + XDP | cytoplasm | 3.6.1 | yjjX | -
NTPP11: Nucleoside triphosphate pyrophosphorylase xtp | XTP + H2O → Diphosphate + H + Xanthosine-5-phosphate | cytoplasm | 3.6.1.-, 3.6.1.66 | yggV | -
NDPK1: nucleoside diphosphate kinase ATPGDP | ATP + GDP ⇌ ADP + GTP | cytoplasm | 2.7.4.6 | adk or ndk | -
NDPK2: nucleoside diphosphate kinase ATPUDP | ATP + UDP ⇌ UTP + ADP | cytoplasm | 2.7.4.6 | adk or ndk | -
NTPP8: Nucleoside triphosphate pyrophosphorylase utp | UTP + H2O → Diphosphate + UMP + H | cytoplasm | 3.6.1.8, 3.6.1.9 | mazG | -
RNTR4c: ribonucleoside triphosphate reductase UTP  flavodoxin | UTP + flavodoxin-reduced → H2O + dUTP + flavodoxin-oxidized | cytoplasm | - | (fldA and fpr and nrdD and nrdG) or (fldB and nrdD) or (fldA and nrdD) or (fldB and fpr and nrdD and nrdG) | -
NNATr: nicotinate nucleotide adenylyltransferase | ATP + H + Nicotinate-D-ribonucleotide ⇌ Diphosphate + Deamino-NAD | cytoplasm | 2.7.7.1, 2.7.7.18 | nadD | -
NTD10pp: 5 nucleotidase XMP | H2O + Xanthosine-5-phosphate → Xanthosine + Phosphate | periplasm | 3.1.3.5 | ushA or aphA | -
NTD11pp: 5 nucleotidase IMP | IMP + H2O → Inosine + Phosphate | periplasm | 3.1.3.5, 3.1.3.99 | aphA or ushA | -
NTD12pp: 5 nucleotidase dIMP  periplasm | dIMP + H2O → Deoxyinosine + Phosphate | periplasm | - | ushA or aphA | -
NTD1pp: 5 nucleotidase dUMP | H2O + dUMP → Phosphate + Deoxyuridine | periplasm | 3.1.3.5, 3.1.3.89 | ushA or aphA | -
NTD2pp: 5 nucleotidase UMP | UMP + H2O → Phosphate + Uridine | periplasm | 3.1.3.5 | aphA or ushA | -
NTD3pp: 5 nucleotidase dCMP | dCMP + H2O → Phosphate + Deoxycytidine | periplasm | 3.1.3.5, 3.1.3.89 | ushA or aphA | -
NTD4: 5 nucleotidase CMP | H2O + CMP → Cytidine + Phosphate | cytoplasm | 3.1.3.5, 3.1.3.91 | surE | -
CYTD: cytidine deaminase | H + Cytidine + H2O → Ammonium + Uridine | cytoplasm | 3.5.4.5 | cdd | -
CYTDK2: cytidine kinase GTP | GTP + Cytidine → CMP + H + GDP | cytoplasm | 2.7.1.213, 2.7.1.48 | udk | -
NTD4pp: 5 nucleotidase CMP | CMP + H2O → Cytidine + Phosphate | periplasm | 3.1.3.5, 3.1.3.91 | aphA or ushA | -
NTD5pp: 5 nucleotidase dTMP | dTMP + H2O → Phosphate + Thymidine | periplasm | 3.1.3.35, 3.1.3.5, 3.1.3.89 | ushA or aphA | -
NTD6pp: 5 nucleotidase dAMP | H2O + dAMP → Phosphate + Deoxyadenosine | periplasm | 3.1.3.5, 3.1.3.89 | aphA or ushA | -
NTD7: 5 nucleotidase AMP | AMP + H2O → Adenosine + Phosphate | cytoplasm | 3.1.3.5 | surE | -
ADA: Adenosine deaminase | Adenosine + H2O + H → Ammonium + Inosine | cytoplasm | 3.5.4.4 | add | -
ADNK1: adenosine kinase | Adenosine + ATP → ADP + H + AMP | cytoplasm | 2.7.1.20, 2.7.1.74 | adk | -
NTD7pp: 5 nucleotidase AMP | AMP + H2O → Adenosine + Phosphate | periplasm | 3.1.3.5 | ushA or aphA | -
NTD8pp: 5 nucleotidase dGMP | dGMP + H2O → Deoxyguanosine + Phosphate | periplasm | 3.1.3.5, 3.1.3.89 | ushA or aphA | -
NTD9pp: 5 nucleotidase GMP | H2O + GMP → Phosphate + Guanosine | periplasm | 3.1.3.5 | aphA or ushA | -
NTP1: nucleoside triphosphatase ATP | ATP + H2O → Phosphate + ADP + H | cytoplasm | 3.6.1.15, 3.6.1.3, 3.6.1.5 | hscC or yjeQ | -
NTP3: nucleoside triphosphatase GTP | H2O + GTP → Phosphate + H + GDP | cytoplasm | 3.6.1.15, 3.6.1.5, 3.6.5.1 | yjeQ | -
NTPP2: Nucleoside triphosphate pyrophosphorylase gtp | GTP + H2O → GMP + H + Diphosphate | cytoplasm | 3.6.1.-, 3.6.1.8, 3.6.1.9 | mutT or mazG | -
NTPP6: Nucleoside triphosphate pyrophosphorylase atp | ATP + H2O → AMP + H + Diphosphate | cytoplasm | 3.6.1.8, 3.6.1.9 | mazG | -
NTPTP2: Nucleoside triphosphate tripolyhydrolase | H2O + GTP → Guanosine + Inorganic-triphosphate | cytoplasm | - | dgt | -
RNDR1: ribonucleoside diphosphate reductase ADP | Reduced-thioredoxin + ADP → H2O + dADP + Oxidized-thioredoxin | cytoplasm | 1.17.4.1 | (nrdA and nrdB) or (nrdE and nrdF) | -
DADK: deoxyadenylate kinase | dAMP + ATP ⇌ ADP + dADP | cytoplasm | 2.7.4.11, 2.7.4.13, 2.7.4.3 | adk | -
NDPK8: nucleoside diphosphate kinase ATPdADP | dADP + ATP ⇌ ADP + dATP | cytoplasm | 2.7.4.6 | ndk or adk | -
DATPHs: dATP amine hydrolysis spontaneous | H2O + H + dATP → Ammonium + dITP | cytoplasm | - | none (spontaneous) | -
NTP11: nucleoside triphosphatase dITP | H2O + dITP → Phosphate + H + dIDP | cytoplasm | - | yjjX | -
NTPP10: Nucleoside triphosphate pyrophosphorylase ditp | H2O + dITP → Diphosphate + H + dIMP | cytoplasm | 3.6.1.-, 3.6.1.66 | yggV | -
NTD12: 5 nucleotidase dIMP | H2O + dIMP → Deoxyinosine + Phosphate | cytoplasm | - | STM2332 or surE | -
NTPP5: Nucleoside triphosphate pyrophosphorylase datp | dATP + H2O → Diphosphate + dAMP + H | cytoplasm | 3.6.1.19, 3.6.1.9 | mazG or ntpA | -
NTD6: 5 nucleotidase dAMP | dAMP + H2O → Phosphate + Deoxyadenosine | cytoplasm | 3.1.3.5, 3.1.3.89 | STM2332 or surE | -
DADA: Deoxyadenosine deaminase | H + Deoxyadenosine + H2O → Ammonium + Deoxyinosine | cytoplasm | 3.5.4.4 | add | -
RNDR1b: ribonucleoside diphosphate reductase ADP  glutaredoxin | glutaredoxin-reduced + ADP → H2O + dADP + glutaredoxin-oxidized | cytoplasm | - | (ydhD and (nrdE and nrdF)) or (grxA and (nrdE and nrdF)) or (grxB and (nrdE and nrdF)) or (grxC and (nrdE and nrdF)) | -
RNDR2: ribonucleoside diphosphate reductase GDP | Reduced-thioredoxin + GDP → dGDP + Oxidized-thioredoxin + H2O | cytoplasm | 1.17.4.1 | (nrdA and nrdB) or (nrdE and nrdF) | -
DGK1: deoxyguanylate kinase dGMPATP | ATP + dGMP ⇌ ADP + dGDP | cytoplasm | 2.7.4.12, 2.7.4.13, 2.7.4.8 | gmk | -
NDPK5: nucleoside diphosphate kinase ATPdGDP | ATP + dGDP ⇌ ADP + dGTP | cytoplasm | 2.7.4.6 | ndk or adk | -
NTPP1: Nucleoside triphosphate pyrophosphorylase dgtp | dGTP + H2O → Diphosphate + dGMP + H | cytoplasm | 3.6.1.-, 3.6.1.19, 3.6.1.9 | mazG or mutT | -
NTD8: 5 nucleotidase dGMP | dGMP + H2O → Deoxyguanosine + Phosphate | cytoplasm | 3.1.3.5, 3.1.3.89 | STM2332 or surE | -
NTPTP1: Nucleoside triphosphate tripolyhydrolase | H2O + dGTP → Inorganic-triphosphate + Deoxyguanosine | cytoplasm | 3.1.5.1 | dgt | -
RNDR2b: ribonucleoside diphosphate reductase GDP  glutaredoxin | GDP + glutaredoxin-reduced → dGDP + H2O + glutaredoxin-oxidized | cytoplasm | - | (grxC and (nrdE and nrdF)) or (grxB and (nrdE and nrdF)) or (ydhD and (nrdE and nrdF)) or (grxA and (nrdE and nrdF)) | -
RNDR4: ribonucleoside diphosphate reductase UDP | UDP + Reduced-thioredoxin → dUDP + H2O + Oxidized-thioredoxin | cytoplasm | 1.17.4.1 | (nrdA and nrdB) or (nrdE and nrdF) | -
RNDR4b: ribonucleoside diphosphate reductase UDP  glutaredoxin | glutaredoxin-reduced + UDP → H2O + glutaredoxin-oxidized + dUDP | cytoplasm | - | (grxB and (nrdE and nrdF)) or (grxC and (nrdE and nrdF)) or (ydhD and (nrdE and nrdF)) or (grxA and (nrdE and nrdF)) | -
RNTR1c: ribonucleoside triphosphate reductase ATP  flavodoxin | ATP + flavodoxin-reduced → H2O + flavodoxin-oxidized + dATP | cytoplasm | - | (fldB and fpr and nrdD and nrdG) or (fldB and nrdD) or (fldA and nrdD) or (fldA and fpr and nrdD and nrdG) | -
RNTR2c: ribonucleoside triphosphate reductase GTP  flavodoxin | flavodoxin-reduced + GTP → H2O + flavodoxin-oxidized + dGTP | cytoplasm | - | (fldA and nrdD) or (fldB and nrdD) or (fldB and fpr and nrdD and nrdG) or (fldA and fpr and nrdD and nrdG) | -